Carnobacterium_maltaromaticum_A40_bc84_testmultiplegenomes (TheMEMOLab/SalmonMicrobialGenomeAtlas_SMGA): Purine catabolism
Organism: Carnobacterium maltaromaticum
15 reactions and 20 genes.

reaction | equation | compartment | EC | gene rule | PMID
ADA: Adenosine Deaminase | Adenosine + Water + proton → Inosine + Ammonium | cytosol | 3.5.4.4 | Carnobacterium_maltaromaticum_A40_bc84__testmultiplegenomes.RAST.CDS.378 or Carnobacterium_maltaromaticum_A40_bc84__testmultiplegenomes.RAST.CDS.380 or Carnobacterium_maltaromaticum_A40_bc84__testmultiplegenomes.RAST.CDS.379 | -
PUNP5: Purine-Nucleoside Phosphorylase (Inosine) | Inosine + hydrogenphosphate ⇌ Hypoxanthine + alpha-D-Ribose 1-phosphate | cytosol | 2.4.2.1, 2.4.2.15 | Carnobacterium_maltaromaticum_A40_bc84__testmultiplegenomes.RAST.CDS.3145 or Carnobacterium_maltaromaticum_A40_bc84__testmultiplegenomes.RAST.CDS.3144 or Carnobacterium_maltaromaticum_A40_bc84__testmultiplegenomes.RAST.CDS.1837 or Carnobacterium_maltaromaticum_A40_bc84__testmultiplegenomes.RAST.CDS.1752 | -
PUNP6: Purine-Nucleoside Phosphorylase (Deoxyinosine) | Deoxyinosine + hydrogenphosphate ⇌ 2-Deoxy-D-ribose 1-phosphate + Hypoxanthine | cytosol | 2.4.2.1, 2.4.2.4 | Carnobacterium_maltaromaticum_A40_bc84__testmultiplegenomes.RAST.CDS.3145 or Carnobacterium_maltaromaticum_A40_bc84__testmultiplegenomes.RAST.CDS.3144 or Carnobacterium_maltaromaticum_A40_bc84__testmultiplegenomes.RAST.CDS.1752 or Carnobacterium_maltaromaticum_A40_bc84__testmultiplegenomes.RAST.CDS.1837 | -
PUNP2: Purine-Nucleoside Phosphorylase (Deoxyadenosine) | 2-deoxyadenosine + hydrogenphosphate ⇌ 2-Deoxy-D-ribose 1-phosphate + Adenine | cytosol | 2.4.2.1 | Carnobacterium_maltaromaticum_A40_bc84__testmultiplegenomes.RAST.CDS.3145 or Carnobacterium_maltaromaticum_A40_bc84__testmultiplegenomes.RAST.CDS.3144 or Carnobacterium_maltaromaticum_A40_bc84__testmultiplegenomes.RAST.CDS.1837 or Carnobacterium_maltaromaticum_A40_bc84__testmultiplegenomes.RAST.CDS.1752 | -
PUNP4: Purine-Nucleoside Phosphorylase (Deoxyguanosine) | Deoxyguanosine + hydrogenphosphate ⇌ 2-Deoxy-D-ribose 1-phosphate + Guanine | cytosol | 2.4.2.1, 2.4.2.4 | Carnobacterium_maltaromaticum_A40_bc84__testmultiplegenomes.RAST.CDS.1837 or Carnobacterium_maltaromaticum_A40_bc84__testmultiplegenomes.RAST.CDS.1752 or Carnobacterium_maltaromaticum_A40_bc84__testmultiplegenomes.RAST.CDS.3144 or Carnobacterium_maltaromaticum_A40_bc84__testmultiplegenomes.RAST.CDS.3145 | -
PUNP3: Purine-Nucleoside Phosphorylase (Guanosine) | Guanosine + hydrogenphosphate ⇌ Guanine + alpha-D-Ribose 1-phosphate | cytosol | 2.4.2.1, 2.4.2.15 | Carnobacterium_maltaromaticum_A40_bc84__testmultiplegenomes.RAST.CDS.1752 or Carnobacterium_maltaromaticum_A40_bc84__testmultiplegenomes.RAST.CDS.1837 or Carnobacterium_maltaromaticum_A40_bc84__testmultiplegenomes.RAST.CDS.3145 or Carnobacterium_maltaromaticum_A40_bc84__testmultiplegenomes.RAST.CDS.3144 | -
ADNUC: adenosine hydrolase | Adenosine + Water → Adenine + D-ribose | cytosol | 3.2.2.1, 3.2.2.7, 3.2.2.8 | Carnobacterium_maltaromaticum_A40_bc84__testmultiplegenomes.RAST.CDS.1489 or Carnobacterium_maltaromaticum_A40_bc84__testmultiplegenomes.RAST.CDS.1490 | -
ALLTN: allantoinase | Allantoin + Water → allantoate + proton | cytosol | 3.5.2.5 | Carnobacterium_maltaromaticum_A40_bc84__testmultiplegenomes.RAST.CDS.227 or Carnobacterium_maltaromaticum_A40_bc84__testmultiplegenomes.RAST.CDS.226 | -
ALLTAMH2: allantoate amidinohydrolase decarboxylating | allantoate + Water + 2 proton → Carbon dioxide + Ammonium + Ureidoglycine | cytosol | - | Carnobacterium_maltaromaticum_A40_bc84__testmultiplegenomes.RAST.CDS.1980 | -
URDGLYAH: Ureidoglycine aminohydrolase | Water + Ureidoglycine ⇌ Ammonium + (-)-Ureidoglycolate | cytosol | - | Carnobacterium_maltaromaticum_A40_bc84__testmultiplegenomes.RAST.CDS.1980 | -
URDGLYCD: ureidoglycolate dehydrogenase | Nicotinamide adenine dinucleotide + (-)-Ureidoglycolate → proton + Nicotinamide adenine dinucleotide - reduced + Oxalureate | cytosol | 1.1.1.154, 1.1.1.350 | Carnobacterium_maltaromaticum_A40_bc84__testmultiplegenomes.RAST.CDS.1975 or Carnobacterium_maltaromaticum_A40_bc84__testmultiplegenomes.RAST.CDS.1974 or Carnobacterium_maltaromaticum_A40_bc84__testmultiplegenomes.RAST.CDS.1976 | -
URDGLYCR: (S)-urdglyc[c]:nad[c]P+ oxidoreductase | Nicotinamide adenine dinucleotide phosphate + (-)-Ureidoglycolate ⇌ proton + Nicotinamide adenine dinucleotide phosphate - reduced + Oxalureate | cytosol | - | Carnobacterium_maltaromaticum_A40_bc84__testmultiplegenomes.RAST.CDS.1974 or Carnobacterium_maltaromaticum_A40_bc84__testmultiplegenomes.RAST.CDS.1975 or Carnobacterium_maltaromaticum_A40_bc84__testmultiplegenomes.RAST.CDS.1976 | -
NTD11: 5-Nucleotidase (IMP) | Water + IMP → Inosine + hydrogenphosphate | cytosol | 3.1.3.5, 3.1.3.99 | Carnobacterium_maltaromaticum_A40_bc84__testmultiplegenomes.RAST.CDS.218 or Carnobacterium_maltaromaticum_A40_bc84__testmultiplegenomes.RAST.CDS.219 or Carnobacterium_maltaromaticum_A40_bc84__testmultiplegenomes.RAST.CDS.4051 | -
XPPT: xanthine phosphoribosyltransferase | 5-Phospho-alpha-D-ribose 1-diphosphate + Xanthine → Diphosphate + Xanthosine 5-phosphate | cytosol | 2.4.2.22, 2.4.2.8 | Carnobacterium_maltaromaticum_A40_bc84__testmultiplegenomes.RAST.CDS.1003 | -
r0119: Guanosine 5-Triphosphate Pyrophosphohydrolase | GTP + Water → GMP + proton + Diphosphate | cytosol | - | Carnobacterium_maltaromaticum_A40_bc84__testmultiplegenomes.RAST.CDS.561 | -